One subsystem of Gut microbiome atlas model msp_0677c, a genome-scale metabolic model of Slackia exigua (metagenomic species pangenome msp_0677c): 13 reactions.
The model file names no subsystems; reactions are grouped by the subsystem or pathway that their identifiers have in BiGG, VMH, KEGG or MetaCyc, so a group may be only a fragment of its pathway.

1. pyruvate:thiamin diphosphate acetaldehydetransferase, EC 1.2.4.1, 2.2.1.6, 4.1.1.1
   Pyruvate + TPP + H+ → CO2 + 2-Hydroxyethyl-ThPP  (cytosol)

2. 2-Phospho-D-glycerate hydro-lyase, EC 4.2.1.11
   2-Phospho-D-glycerate ⇌ H2O + Phosphoenolpyruvate  (cytosol)

3. Ethanol:NADP+ oxidoreductase, EC 1.1.1.2, 1.1.1.71
   NADP + Ethanol ⇌ NADPH + H+ + Acetaldehyde  (cytosol)

4. Acetaldehyde:NAD+ oxidoreductase, EC 1.2.1.3, 1.2.1.5
   H2O + NAD + Acetaldehyde → NADH + Acetate + 2 H+  (cytosol)

5. Ethanol:NAD+ oxidoreductase, EC 1.1.1.1, 1.1.1.71
   NAD + Ethanol ⇌ NADH + H+ + Acetaldehyde  (cytosol)

6. D-Glyceraldehyde-3-phosphate ketol-isomerase, EC 5.3.1.1
   Glyceraldehyde3-phosphate ⇌ Glycerone-phosphate  (cytosol)

7. D-Glyceraldehyde-3-phosphate:NAD+ oxidoreductase(phosphorylating), EC 1.2.1.12, 1.2.1.13, 1.2.1.59
   NAD + Phosphate + Glyceraldehyde3-phosphate ⇌ NADH + 1,3-Bisphospho-D-glycerate  (cytosol)

8. ATP:3-phospho-D-glycerate 1-phosphotransferase, EC 2.7.2.3
   ADP + 1,3-Bisphospho-D-glycerate → ATP + H+ + 3-Phosphoglycerate  (cytosol)

9. 2-Phospho-D-glycerate 2,3-phosphomutase, EC 5.4.2.1, 5.4.2.4
   2-Phospho-D-glycerate ⇌ 3-Phosphoglycerate  (cytosol)

10. alpha-D-Glucose 6-phosphate ketol-isomerase, EC 5.1.3.15, 5.3.1.9
   D-glucose-6-phosphate ⇌ beta-D-Glucose 6-phosphate  (cytosol)

11. beta-D-Glucose 6-phosphate ketol-isomerase, EC 5.3.1.9
   beta-D-Glucose 6-phosphate ⇌ D-fructose-6-phosphate  (cytosol)

12. pyruvate:ferredoxin 2-oxidoreductase (CoA-acetylating), EC 1.2.7.1
   CoA + Pyruvate + 2 Oxidizedferredoxin → CO2 + Acetyl-CoA + 2 H+ + 2 Reducedferredoxin  (cytosol)

13. acetyl-CoA:enzyme N6-(dihydrolipoyl)lysine S-acetyltransferase, EC 2.3.1.12
   Acetyl-CoA + Dihydrolipoamide ⇌ CoA + S-Acetyldihydrolipoamide  (cytosol)

Subsystem: Glycolysis / Gluconeogenesis